Glycerolipid metabolism in Staphylococcus caprae
Subsystem of 29380.14 (emmamglass/ProbioticsAndWomensHealth), a genome-scale metabolic model of Staphylococcus caprae. It holds 9 reactions and 20 genes.
The model file names no subsystems; reactions are grouped by the subsystem or pathway that their identifiers have in BiGG, VMH, KEGG or MetaCyc, so a group may be only a fragment of its pathway.
Identifiers like scar:DWB96_04065 are KEGG genes, often of other species, which seem to stand in for this genome's matching genes.

1. D-Glyceraldehyde:Nad+ Oxidoreductase, EC 1.2.1.3
   H2O + NAD + D-Glyceraldehyde -> NADH + 2 H+ + Glycerate  (cytosol)
   Genes: scar:DWB96_04065 or scar:DWB96_04715 or scar:DWB96_02235 or sld:T261_0279

2. Triacylglycerol acylhydrolase, EC 3.1.1.3
   Triglyceride + H2O <-> 1,2-Diacyl-sn-glycerol + H+ + Fatty acid  (cytosol)
   Genes: scar:DWB96_00660 or scar:DWB96_00890 or scar:DWB96_12935 or sxo:SXYL_02472 or amyy:YIM_27435

3. ATP:1,2-diacylglycerol 3-phosphotransferase, EC 2.7.1.107
   1,2-Diacyl-sn-glycerol + ATP <-> 1,2-diacyl-sn-glycerol 3-phosphate + ADP + H+  (cytosol)
   Genes: scar:DWB96_04815 or prd:F7984_01180 or apr:Apre_0330

4. UDPglucose:1,2-diacylglycerol 3-D-glucosyltransferase, EC 2.4.1.157, 2.4.1.336
   UDP-glucose + 1,2-Diacyl-sn-glycerol <-> Glcbeta1->3acyl2Gro + UDP  (cytosol)
   Genes: mbf:BHV42_03375 or scar:DWB96_09565

5. Diglucosyl diacylglycerol synthase, EC 2.4.1.-, 2.4.1.315
   UDP-glucose + Glcbeta1->3acyl2Gro <-> Diglucosyl-diacylglycerol + UDP  (cytosol)
   Genes: scar:DWB96_09565

6. Phosphatidylglycerol:Membrane-Derived-Oligosaccharide-D-Glucose Glycerophosphotransferase, EC 2.7.8.20
   Phosphatidylglycerol + Diglucosyl-diacylglycerol <-> Glycerophosphoglycoglycerolipid + 1,2-Diacyl-sn-glycerol  (cytosol)
   Genes: scar:DWB96_10640 or orn:DV701_17895

7. Diacylglycerol Acylhydrolase, EC 3.1.1.3, 3.1.1.79
   H2O + 1,2-Diacyl-sn-glycerol <-> Glyceride + Carboxylic acid + H+  (cytosol)
   Genes: scar:DWB96_00660 or scar:DWB96_00890 or scar:DWB96_12935 or sxo:SXYL_02472 or amyy:YIM_27435

8. Monoacylglycerol Acylhydrolase, EC 3.1.1.23, 3.1.1.79
   H2O + Glyceride <-> Carboxylic acid + H+ + Glycerol  (cytosol)
   Genes: dmt:DESME_01210 or snl:BJD96_10735 or thb:N186_08475

9. ATP:glycerol 3-phosphotransferase, EC 2.7.1.30
   Glycerol + ATP <-> ADP + H+ + Glycerol-3-phosphate  (cytosol)
   Genes: scar:DWB96_07885

Genes: scar:DWB96_04815, prd:F7984_01180, apr:Apre_0330, scar:DWB96_04065, scar:DWB96_04715, scar:DWB96_02235, sld:T261_0279, mbf:BHV42_03375, scar:DWB96_09565, scar:DWB96_10640, orn:DV701_17895, scar:DWB96_07885, scar:DWB96_00660, scar:DWB96_00890, scar:DWB96_12935, sxo:SXYL_02472, amyy:YIM_27435, dmt:DESME_01210, snl:BJD96_10735, thb:N186_08475